Murein Biosynthesis in an organism or community that the file does not name
Subsystem of S_typhimurium_LT2 (behzadk/ParaGEM), a genome-scale metabolic model of an organism or community that the file does not name. It holds 12 reactions and 13 genes.
The model file names no subsystems; reactions are grouped by the subsystem or pathway that their identifiers have in BiGG, VMH, KEGG or MetaCyc, so a group may be only a fragment of its pathway.

1. Murein D,D-carboxypeptidase (murein5p3p) (periplasm) (MDDCP5pp), EC 3.4.16.4
   H2O + Two linked disacharide pentapeptide and tripeptide murein units (uncrosslinked, middle of chain) → D-Alanine + Two linked disacharide tetrapeptide and tripeptide murein units (uncrosslinked, middle of chain)  (periplasm)
   Genes: AAL19588_1 or AAL19799_1 or AAL20966_1 or AAL22170_1

2. Murein L,D-carboxypeptidase (murein4p3p) (periplasm) (MLDCP2Bpp), EC 3.4.17.13
   H2O + Two linked disacharide tetrapeptide and tripeptide murein units (uncrosslinked, middle of chain) → D-Alanine + Two linked disacharide tripeptide murein units (uncrosslinked, middle of chain)  (periplasm)

3. Murein polymerizing transglycosylase (MPTG)
   2 Undecaprenyl-diphospho-N-acetylmuramoyl-(N-acetylglucosamine)-L-ala-D-glu-meso-2,6-diaminopimeloyl-D-ala-D-ala [cytosol] → 2 H+ [cytosol] + 2 Undecaprenyl diphosphate [cytosol] + Two linked disacharide pentapeptide murein units (uncrosslinked, middle of chain) [periplasm]
   Genes: AAL19154_1 or AAL21425_1 or AAL22195_1 or AAL22355_1 or (AAL19154_1 and AAL20100_1) or (AAL20100_1 and AAL21425_1) or (AAL20100_1 and AAL22355_1)

4. Murein crosslinking transpeptidase 1A:(A2pm->D-ala) (periplasm) (MCTP1App)
   Two linked disacharide pentapeptide murein units (uncrosslinked, middle of chain) → D-Alanine + Two disacharide linked murein units, pentapeptide crosslinked tetrapeptide (A2pm->D-ala) (middle of chain)  (periplasm)
   Genes: AAL19086_1 or AAL19154_1 or AAL19591_1 or AAL20751_1 or AAL20826_1 or AAL22355_1

5. Murein D,D-carboxypeptidase (murein5px4p) (periplasm) (MDDCP1pp), EC 3.4.16.4
   H2O + Two disacharide linked murein units, pentapeptide crosslinked tetrapeptide (A2pm->D-ala) (middle of chain) → D-Alanine + Two disacharide linked murein units, tetrapeptide corsslinked tetrapeptide (A2pm->D-ala) (middle of chain)  (periplasm)
   Genes: AAL19588_1 or AAL19799_1 or AAL20966_1 or AAL22170_1

6. Murein L,D-carboxypeptidase (murein5px4p) (periplasm) (MLDCP1App), EC 3.4.17.13
   H2O + Two disacharide linked murein units, pentapeptide crosslinked tetrapeptide (A2pm->D-ala) (middle of chain) → D-Alanyl-D-alanine + Two disacharide linked murein units, tripeptide crosslinked tetrapeptide (A2pm->D-ala) (middle of chain)  (periplasm)

7. Murein crosslinking transpeptidase 1B:(A2pm->A2pm) (periplasm) (MCTP1Bpp)
   Two linked disacharide pentapeptide murein units (uncrosslinked, middle of chain) → D-Alanyl-D-alanine + Two disacharide linked murein units, pentapeptide corsslinked tripeptide (A2pm->A2pm) (middle of chain)  (periplasm)
   Genes: AAL19154_1 or AAL22355_1

8. Murein D,D-carboxypeptidase (murein5p5p) (periplasm) (MDDCP3pp), EC 3.4.16.4
   H2O + Two linked disacharide pentapeptide murein units (uncrosslinked, middle of chain) → D-Alanine + Two linked disacharide pentapeptide and tetrapeptide murein units (uncrosslinked, middle of chain)  (periplasm)
   Genes: AAL19588_1 or AAL19799_1 or AAL20966_1 or AAL22170_1

9. Murein D,D-carboxypeptidase (murein5p4p) (periplasm) (MDDCP4pp), EC 3.4.16.4
   H2O + Two linked disacharide pentapeptide and tetrapeptide murein units (uncrosslinked, middle of chain) → D-Alanine + Two linked disacharide tetrapeptide murein units (uncrosslinked, middle of chain)  (periplasm)
   Genes: AAL19588_1 or AAL19799_1 or AAL20966_1 or AAL22170_1

10. Murein polymerizing transglycosylase 2 (three linked units) (MPTG2)
   Undecaprenyl-diphospho-N-acetylmuramoyl-(N-acetylglucosamine)-L-ala-D-glu-meso-2,6-diaminopimeloyl-D-ala-D-ala [cytosol] + Two linked disacharide pentapeptide murein units (uncrosslinked, middle of chain) [periplasm] → H+ [cytosol] + Undecaprenyl diphosphate [cytosol] + Three linked disacharide pentapeptide murein units (uncrosslinked, middle of chain) [periplasm]
   Genes: AAL19154_1 or AAL21425_1 or AAL22195_1 or AAL22355_1 or (AAL19154_1 and AAL20100_1) or (AAL20100_1 and AAL21425_1) or (AAL20100_1 and AAL22355_1)

11. Murein crosslinking transpeptidase 1A:(A2pm->D-ala) (periplasm) (MCTP2App)
   Three linked disacharide pentapeptide murein units (uncrosslinked, middle of chain) → 2 D-Alanine + Three disacharide linked murein units (pentapeptide crosslinked tetrapeptide (A2pm->D-ala) tetrapeptide corsslinked tetrapeptide (A2pm->D-ala)) (middle of chain)  (periplasm)
   Genes: AAL19086_1 or AAL19154_1 or AAL19591_1 or AAL20751_1 or AAL20826_1 or AAL22355_1

12. Murein D,D-carboxypeptidase (murein5px4px4p) (periplasm) (MDDCP2pp), EC 3.4.16.4
   H2O + Three disacharide linked murein units (pentapeptide crosslinked tetrapeptide (A2pm->D-ala) tetrapeptide corsslinked tetrapeptide (A2pm->D-ala)) (middle of chain) → D-Alanine + Three disacharide linked murein units (tetrapeptide crosslinked tetrapeptide (A2pm->D-ala) & tetrapeptide corsslinked tetrapeptide (A2pm->D-ala)) (middle of chain)  (periplasm)
   Genes: AAL19588_1 or AAL19799_1 or AAL20966_1 or AAL22170_1